Alanine, aspartate and glutamate metabolism in Helicobacter pylori (strain India7)
Subsystem of Path2Models BMID000000142731, a genome-scale metabolic model of Helicobacter pylori (strain India7). It holds 22 reactions and 14 genes.
The model assigns no subsystems; reactions are grouped by the KEGG pathway of their KEGG reaction, so a group may be only a fragment of its pathway. Arrows are two-way because the pipeline did not curate directions.

1. N6-(1,2-dicarboxyethyl)AMP AMP-lyase (fumarate-forming), EC 4.3.2.2
   AMP + fumarate(2-) <-> N(6)-(1,2-dicarboxylatoethyl)-AMP(4-)  (intracellular)
   Genes: HPIN_05495

2. IMP:L-aspartate ligase (GDP-forming), EC 6.3.4.4
   H(+) + IMP(2-) + L-aspartate(1-) + GTP <-> 2 H(+) + GDP(2-) + N(6)-(1,2-dicarboxylatoethyl)-AMP(4-) + phosphate  (intracellular)
   Genes: HPIN_01145

3. hydrogen-carbonate:L-glutamine amido-ligase (ADP-forming, carbamate-phosphorylating), EC 6.3.5.5
   H2O + 2 ATP + L-glutamine zwitterion + bicarbonate <-> 2 H(+) + carbamoyl phosphate(2-) + 2 ADP + L-glutamate + phosphate  (intracellular)
   Genes: HPIN_04680 or HPIN_06530

4. carbamoyl-phosphate:L-aspartate carbamoyltransferase, EC 2.1.3.2
   H(+) + N-carbamoyl-L-aspartate(2-) + phosphate <-> carbamoyl phosphate(2-) + L-aspartate(1-)  (intracellular)
   Genes: HPIN_01670

5. L-Asparagine amidohydrolase, EC 3.5.1.1, 3.5.1.38, 3.5.5.4
   NH4(+) + L-aspartate(1-) <-> L-asparagine zwitterion + H2O  (intracellular)
   Genes: HPIN_03025

6. L-aspartate:ammonia ligase (AMP-forming), EC 6.3.1.1, 6.3.5.4
   H(+) + diphosphate(3-) + AMP + L-asparagine zwitterion <-> NH4(+) + ATP + L-aspartate(1-)  (intracellular)
   Genes: HPIN_03025

7. L-Aspartate:2-oxoglutarate aminotransferase, EC 2.6.1.1
   oxaloacetate + L-glutamate <-> 2-oxoglutarate + L-aspartate(1-)  (intracellular)
   Genes: HPIN_03280

8. L-Glutamate:NADP+ oxidoreductase (deaminating), EC 1.4.1.13, 1.4.1.2, 1.4.1.3, 1.4.1.4
   H2O + NADP(+) + L-glutamate <-> H(+) + NH4(+) + 2-oxoglutarate + NADPH  (intracellular)
   Genes: HPIN_05295 or HPIN_03280

9. L-glutamate:NAD+ oxidoreductase (deaminating), EC 1.4.1.2, 1.4.1.3, 1.4.1.4
   H2O + NAD(+) + L-glutamate <-> H(+) + NADH(2-) + NH4(+) + 2-oxoglutarate  (intracellular)
   Genes: HPIN_05295 or HPIN_03280

10. L-glutamate:NAD+ oxidoreductase (transaminating), EC 1.4.1.14
   H(+) + NADH(2-) + 2-oxoglutarate + L-glutamine zwitterion <-> NAD(+) + 2 L-glutamate  (intracellular)
   Genes: HPIN_03280 or HPIN_05295

11. L-Glutamate:ammonia ligase (ADP-forming), EC 6.3.1.2
   H(+) + L-glutamine zwitterion + ADP + phosphate <-> NH4(+) + ATP + L-glutamate  (intracellular)
   Genes: HPIN_04345

12. (S)-1-pyrroline-5-carboxylate:NAD+ oxidoreductase, EC 1.5.1.-, 1.5.1.12
   2 H2O + (S)-1-pyrroline-5-carboxylate + NAD(+) <-> H(+) + NADH(2-) + L-glutamate  (intracellular)
   Genes: HPIN_00245

13. (S)-1-pyrroline-5-carboxylate:NADP+ oxidoreductase, EC 1.5.1.12
   2 H2O + (S)-1-pyrroline-5-carboxylate + NADP(+) <-> H(+) + NADPH + L-glutamate  (intracellular)
   Genes: HPIN_00245

14. L-glutamine:D-fructose-6-phosphate isomerase (deaminating), EC 2.6.1.16
   L-glutamine zwitterion + beta-D-fructofuranose 6-phosphate(2-) <-> 2-ammonio-2-deoxy-D-glucopyranose 6-phosphate(1-) + L-glutamate  (intracellular)
   Genes: HPIN_07460 or HPIN_06650

15. L-Glutamine amidohydrolase, EC 1.4.1.13, 1.4.7.1, 3.5.1.2, 3.5.1.38, 4.3.3.6, 6.3.5.4, 6.3.5.5
   H2O + L-glutamine zwitterion <-> NH4(+) + L-glutamate  (intracellular)
   Genes: HPIN_04345

16. L-aspartate:L-glutamine amido-ligase (AMP-forming), EC 6.3.5.4
   H2O + ATP + L-glutamine zwitterion + L-aspartate(1-) <-> H(+) + diphosphate(3-) + AMP + L-asparagine zwitterion + L-glutamate  (intracellular)
   Genes: HPIN_03025

17. L-Glutamate:NADP+ oxidoreductase (transaminating), EC 1.4.1.13
   H(+) + 2-oxoglutarate + L-glutamine zwitterion + NADPH <-> NADP(+) + 2 L-glutamate  (intracellular)
   Genes: HPIN_03280 or HPIN_05295

18. L-Alanine:2-oxoglutarate aminotransferase, EC 2.6.1.2
   pyruvate + L-glutamate <-> 2-oxoglutarate + L-alanine zwitterion  (intracellular)
   Genes: HPIN_07410 or HPIN_03280

19. L-Alanine:NAD+ oxidoreductase (deaminating), EC 1.4.1.1
   H2O + L-alanine zwitterion + NAD(+) <-> H(+) + NADH(2-) + NH4(+) + pyruvate  (intracellular)
   Genes: HPIN_07410

20. L-Aspartate ammonia-lyase, EC 3.5.1.38, 4.3.1.1
   NH4(+) + fumarate(2-) <-> L-aspartate(1-)  (intracellular)
   Genes: HPIN_03395

21. L-alanine:oxaloacetate aminotransferase, EC 2.6.1.12
   pyruvate + L-aspartate(1-) <-> L-alanine zwitterion + oxaloacetate  (intracellular)
   Genes: HPIN_07410

22. L-Alanine:glyoxylate aminotransferase, EC 2.6.1.44
   pyruvate + glycine <-> L-alanine zwitterion + glyoxylate  (intracellular)
   Genes: HPIN_07410

Genes: HPIN_05495, HPIN_01145, HPIN_04680, HPIN_06530, HPIN_01670, HPIN_03025, HPIN_03280, HPIN_03395, HPIN_07410, HPIN_05295, HPIN_04345, HPIN_00245, HPIN_07460, HPIN_06650